EMBL GEMs Collinsella intestinalis DSM 13280: Arginine and proline metabolism
Organism: Collinsella intestinalis DSM 13280
15 reactions and 9 genes.
The model file names no subsystems; reactions are grouped by the subsystem or pathway that their identifiers have in BiGG, VMH, KEGG or MetaCyc, so a group may be only a fragment of its pathway.

1. 4-aminobutyrate transaminase, EC 2.6.1.19
   4-Aminobutanoate + 2-Oxoglutarate → L-Glutamate + Succinic semialdehyde  (cytosol)

2. Glutamate 5-kinase, EC 2.7.2.11
   ATP + L-Glutamate → ADP + L-Glutamate 5-phosphate  (cytosol)
   Genes: WP_006722844.1

3. Glutamate-5-semialdehyde dehydrogenase, EC 1.2.1.41
   L-Glutamate 5-phosphate + H+ + NADPH → L-Glutamate 5-semialdehyde + NADP+ + Phosphate  (cytosol)
   Genes: WP_006722843.1

4. L-glutamate 5-semialdehyde dehydratase (spontaneous)
   L-Glutamate 5-semialdehyde → 1-Pyrroline-5-carboxylate + H+ + H2O  (cytosol)
   Genes: none (spontaneous)

5. Pyrroline-5-carboxylate reductase, EC 1.5.1.2
   1-Pyrroline-5-carboxylate + 2 H+ + NADPH → NADP+ + L-Proline  (cytosol)
   Genes: WP_006723819.1

6. Pyrroline-5-carboxylate reductase(nadh), EC 1.5.99.8
   1-Pyrroline-5-carboxylate + 2 H+ + NADH → NAD+ + L-Proline  (cytosol)
   Genes: WP_006723819.1

7. Glutamate 5 semialdehyde dehydrogenase, EC 1.2.1.41
   L-Glutamate 5-phosphate + H+ + NADH → L-Glutamate 5-semialdehyde + NAD+ + Phosphate  (cytosol)
   Genes: WP_006722843.1

8. Adenosylmethionine decarboxylase, EC 4.1.1.50
   S-Adenosyl-L-methionine + H+ → S-Adenosylmethioninamine + CO2  (cytosol)

9. Spermidine synthase, EC 2.5.1.16
   S-Adenosylmethioninamine + Putrescine → 5-Methylthioadenosine + H+ + Spermidine  (cytosol)

10. Methylthioadenosine nucleosidase, EC 3.2.2.9
   5-Methylthioadenosine + H2O → 5-Methylthio-D-ribose + Adenine  (cytosol)
   Genes: WP_006723933.1

11. Carbamoyl-phosphate synthase (glutamine-hydrolysing), EC 6.3.5.5
   2 ATP + L-Glutamine + H2O + Bicarbonate → 2 ADP + Carbamoyl phosphate + L-Glutamate + 2 H+ + Phosphate  (cytosol)
   Genes: WP_006723543.1 or (WP_006723543.1 and WP_050750547.1)

12. Ornithine carbamoyltransferase, EC 2.1.3.3
   Carbamoyl phosphate + Ornithine ⇌ L-Citrulline + H+ + Phosphate  (cytosol)
   Genes: argF

13. Argininosuccinate synthase, EC 6.3.4.5
   L-Aspartate + ATP + L-Citrulline → AMP + N(omega)-(L-Arginino)succinate + H+ + Diphosphate  (cytosol)
   Genes: WP_006722272.1

14. Argininosuccinate lyase, EC 4.3.2.1
   N(omega)-(L-Arginino)succinate ⇌ L-Arginine + Fumarate  (cytosol)
   Genes: WP_039910180.1

15. Putrescine Transaminase, EC 2.6.1.82
   2-Oxoglutarate + Putrescine → 4-Aminobutanal + L-Glutamate  (cytosol)

Genes: WP_039910180.1, WP_006722272.1, WP_006723543.1, WP_050750547.1, WP_006722843.1, WP_006722844.1, WP_006723933.1, argF, WP_006723819.1